AGORA2 Eubacterium rectale ERR1022318, a genome-scale metabolic model of Eubacterium rectale ERR1022318: subsystems with one or two reactions

Beta-alanine metabolism
- L-aspartate + H+ → beta-alanine + CO2 in the cytosol. Aspartate 1-Decarboxylase (EC 4.1.1.11, 4.1.1.15), encoded by ERR1022318.contigs.RAST.CDS.687.

Biotin metabolism
- Holocarboxylase (biotin covalent bound to Lys residue of apoC) + ATP + Bicarbonate → ADP + Carboxybiotin-carboxyl-carrier protein + H+ + phosphate in the cytosol. biotin-carboxyl-carrier-protein:carbon-dioxide ligase (ADP-forming), encoded by ERR1022318.contigs.RAST.CDS.1233 and unknown genes.
- S-Adenosyl-L-methionine + Dethiobiotin + Sulfur → Biotin + 5-Deoxyadenosine + H+ + L-methionine in the cytosol. Biotin synthase (EC 2.8.1.6), encoded by ERR1022318.contigs.RAST.CDS.1619.

Benzoate degradation
- 2-Carboxy-2,5-dihydro-5-oxofuran-2-acetate + H+ → 5-Oxo-4,5-dihydrofuran-2-acetate + CO2 in the cytosol. 4-carboxymuconolactone decarboxylase (EC 4.1.1.44), encoded by ERR1022318.contigs.RAST.CDS.1555.

Lipopolysaccharide biosynthesis
- phosphate + Sucrose ⇌ D-Fructose + D-Glucose 1-phosphate in the cytosol. Glucosyltransferase IV, reversible (EC 2.4.1.-), encoded by ERR1022318.contigs.RAST.CDS.2066.

tRNA Charging
- L-Glutamyl-tRNA(Glu) + H+ + NADPH → L-Glutamate 1-semialdehyde + NADP+ + tRNA (Glu) in the cytosol. glutamyl-tRNA reductase (EC 1.2.1.70), no gene assigned.
- ATP + L-glutamate + tRNA (Glu) → AMP + L-Glutamyl-tRNA(Glu) + Diphosphate in the cytosol. Glutamyl-tRNA synthetase (EC 6.1.1.17), encoded by ERR1022318.contigs.RAST.CDS.3092.

Miscellaneous
- CO2 + H2O ⇌ H+ + Bicarbonate in the cytosol. Carboxylic Acid Dissociation (EC 4.2.1.1), no gene assigned.

Biosynthesis of siderophore group nonribosomal peptides
- H2O + Isochorismate → 2,3-Dihydro-2,3-dihydroxybenzoate + Pyruvate in the cytosol. isochorismatase (EC 3.3.2.1), encoded by ERR1022318.contigs.RAST.CDS.190.
- Isochorismate → Pyruvate + Salicylic acid, o-Hydroxybenzoic acid in the cytosol. Isochorismate pyruvate-lyase (salicylate-forming) (EC 4.1.99.-), encoded by ERR1022318.contigs.RAST.CDS.2818.

Naphthalene degradation
- 2-Methylnaphthalene + Fumarate → Naphthyl-2-methyl-succinic acid in the cytosol. Spore photoproduct lyase (EC 4.1.99.-), encoded by ERR1022318.contigs.RAST.CDS.2818.

Oxidative phosphorylation
- H2O + Diphosphate → H+ + 2 phosphate in the cytosol. Inorganic Diphosphatase (EC 3.6.1.1), encoded by ERR1022318.contigs.RAST.CDS.2316.

Pentose and glucuronate interconversions
- L-Ribulose 5-phosphate ⇌ D-xylulose 5-phosphate(2-) in the cytosol. L-ribulose-phosphate 4-epimerase (EC 5.1.3.4), encoded by ERR1022318.contigs.RAST.CDS.2192.
- aldehydo-D-xylose ⇌ D-xylulose in the cytosol. xylose isomerase (EC 5.3.1.5), no gene assigned.

Selenoamino acid metabolism
- ATP + H2O + Selenide → AMP + phosphate + Selenophosphate in the cytosol. Selenophosphate Synthase (EC 2.7.9.3), encoded by ERR1022318.contigs.RAST.CDS.1153.

Nucleotide sugar metabolism
- dTDP-glucose(2-) → dTDP-4-dehydro-6-deoxy-alpha-D-glucose(2-) + H2O in the cytosol. DTDPglucose 4, 6-Dehydratase (EC 4.2.1.46), encoded by ERR1022318.contigs.RAST.CDS.1564.

ROS detoxification
- Hydrogen peroxide + Reduced thioredoxin → 2 H2O + Oxidized thioredoxin in the cytosol. hydrogen peroxide reductase (thioredoxin) (EC 1.11.1.7), encoded by ERR1022318.contigs.RAST.CDS.2839 or ERR1022318.contigs.RAST.CDS.984 or ERR1022318.contigs.RAST.CDS.1603.